Pentose phosphate pathway in Escherichia coli O25b H4 ST131 str EC958
Subsystem of AGORA2 Escherichia coli O25b H4 ST131 str EC958, a genome-scale metabolic model of Escherichia coli O25b H4 ST131 str EC958, version 2.01. It holds 27 reactions and 27 genes.

- 5-Dehydro-D-gluconate + proton + Nicotinamide adenine dinucleotide phosphate - reduced <=> D-gluconate + Nicotinamide adenine dinucleotide phosphate in the cytosol. 5-dehydro-D-gluconate reductase (EC 1.1.1.69), no gene assigned.
- ATP + D-gluconate => 6-Phospho-D-gluconate + ADP + proton in the cytosol. gluconokinase (EC 2.7.1.12), encoded by EC958_RS19525.
- 6-Phospho-D-gluconate => 2-Dehydro-3-deoxy-D-gluconate 6-phosphate + Water in the cytosol. 6-phosphogluconate dehydratase (EC 4.2.1.12), encoded by 941322.6.2084_2.peg.
- 2-Dehydro-3-deoxy-D-gluconate 6-phosphate => Glyceraldehyde 3-phosphate + Pyruvate in the cytosol. 2-dehydro-3-deoxy-phosphogluconate aldolase (EC 4.1.2.14), no gene assigned.
- 2-deoxy-D-ribose 5-phosphate(2-) <=> Acetaldehyde + Glyceraldehyde 3-phosphate in the cytosol. 2-Deoxy-D-ribose-5-phosphate acetaldehyde-lyase (EC 4.1.2.4), encoded by EC958_RS25455.
- Glyceraldehyde 3-phosphate + Sedoheptulose 7-phosphate <=> D-Erythrose 4-phosphate + D-Fructose 6-phosphate in the cytosol. Transaldolase (EC 2.2.1.2), encoded by 941322.6.141_41.peg or 941322.6.2812_41.peg or 941322.6.942_41.peg.
- Sedoheptulose 1,7-bisphosphate <=> Dihydroxyacetone phosphate + D-Erythrose 4-phosphate in the cytosol. Sedoheptulose 1,7-bisphosphate D-glyceraldehyde-3-phosphate-lyase (EC 4.1.2.13), encoded by EC958_RS16245 or EC958_RS12255.
- D-Erythrose 4-phosphate + D-xylulose 5-phosphate(2-) <=> D-Fructose 6-phosphate + Glyceraldehyde 3-phosphate in the cytosol. Transketolase (EC 2.2.1.1), encoded by 941322.6.2813_42.peg or 941322.6.3265_42.peg or 941322.6.4360_42.peg or 941322.6.704_44.peg or 941322.6.705_43.peg.
- alpha-D-Ribose 5-phosphate + D-xylulose 5-phosphate(2-) <=> Glyceraldehyde 3-phosphate + Sedoheptulose 7-phosphate in the cytosol. Transketolase (EC 2.2.1.1), encoded by 941322.6.2813_42.peg or 941322.6.3265_42.peg or 941322.6.4360_42.peg or 941322.6.704_44.peg or 941322.6.705_43.peg.
- ATP + Sedoheptulose 7-phosphate => ADP + proton + Sedoheptulose 1,7-bisphosphate in the cytosol. ATPSedoheptulose 7-phosphate 1-phosphotransferase (EC 2.7.1.11), encoded by EC958_RS22500.
- 6-Phospho-D-gluconate + Nicotinamide adenine dinucleotide phosphate => Carbon dioxide + Nicotinamide adenine dinucleotide phosphate - reduced + D-ribulose 5-phosphate(2-) in the cytosol. Phosphogluconate Dehydrogenase (EC 1.1.1.351, 1.1.1.44), encoded by 941322.6.2397_18.peg.
- D-ribulose 5-phosphate(2-) <=> D-xylulose 5-phosphate(2-) in the cytosol. Ribulose 5-Phosphate 3-Epimerase (EC 5.1.3.1), encoded by EC958_RS19250.
- alpha-D-Ribose 5-phosphate <=> D-ribulose 5-phosphate(2-) in the cytosol. Ribose-5-Phosphate Isomerase (EC 5.3.1.6), encoded by 941322.6.4635_40.peg.
- ATP + 2-deoxy-D-ribose => 2-deoxy-D-ribose 5-phosphate(2-) + ADP + proton in the cytosol. Deoxyribokinase (EC 2.7.1.15), encoded by EC958_RS00350 or EC958_RS21580 or EC958_RS24625.
- 2-Deoxy-D-ribose 1-phosphate <=> 2-deoxy-D-ribose 5-phosphate(2-) in the cytosol. 2-Deoxy-D-Ribose 1-Phosphate 1, 5-Phosphomutase Ec:5.4.2.7, encoded by EC958_RS25465.
- D-Glucose 6-phosphate + Nicotinamide adenine dinucleotide phosphate => 6-phospho-D-glucono-1,5-lactone + proton + Nicotinamide adenine dinucleotide phosphate - reduced in the cytosol. glucose 6-phosphate dehydrogenase, encoded by EC958_RS10165.
- 6-phospho-D-glucono-1,5-lactone + Water => 6-Phospho-D-gluconate + proton in the cytosol. 6-Phosphogluconolactonase (EC 3.1.1.31), encoded by 941322.6.883_32.peg.
- D-glucose [periplasm] + Water [periplasm] + Ubiquinone-8 [cytosol] => D-gluconate [periplasm] + proton [periplasm] + Ubiquinol-8 [cytosol]. Glucose dehydrogenase (ubiquinone-8 as acceptor), periplasmatic, no gene assigned.
- beta D-glucose + Menaquinone 8 <=> Gluconolactone + Menaquinol 8 in the cytosol. beta-D-Glucose:quinone 1-oxoreductase (menaquinone), encoded by 941322.6.266_17.peg.
- beta D-glucose + Ubiquinone-8 => Gluconolactone + Ubiquinol-8 in the cytosol. beta-D-Glucose:quinone 1-oxoreductase (ubiquinone), irreversible, encoded by 941322.6.266_17.peg.
- 5-Dehydro-D-gluconate + proton + Nicotinamide adenine dinucleotide - reduced <=> L-Idonate + Nicotinamide adenine dinucleotide in the cytosol. L-idonate 5-dehydrogenase (EC 1.1.1.264), no gene assigned.
- alpha-D-Ribose 1-phosphate <=> alpha-D-Ribose 5-phosphate in the cytosol. Phosphopentomutase (EC 5.4.2.-, 5.4.2.2, 5.4.2.7), encoded by EC958_RS25465.
- ATP + alpha-D-Ribose 5-phosphate <=> AMP + proton + 5-Phospho-alpha-D-ribose 1-diphosphate in the cytosol. Phosphoribosylpyrophosphate Synthetase (EC 2.7.6.1), encoded by EC958_RS07000.
- ATP + D-ribose => ADP + proton + alpha-D-Ribose 5-phosphate in the cytosol. Ribokinase (EC 2.7.1.15), encoded by EC958_RS00350 or EC958_RS21580 or EC958_RS24625.
- ATP + D-ribulose => ADP + proton + D-ribulose 5-phosphate(2-) in the cytosol. D-Ribulokinase (EC 2.7.1.47), encoded by EC958_RS00340.
- ATP + L-Ribulose => ADP + proton + L-Ribulose 5-phosphate in the cytosol. L-ribulokinase (L-ribulose) (EC 2.7.1.16), encoded by EC958_RS00340.
- ATP + D-xylulose => ADP + proton + D-xylulose 5-phosphate(2-) in the cytosol. Xylulokinase (EC 2.7.1.17), encoded by EC958_RS20235.

Genes: EC958_RS00350, EC958_RS21580, EC958_RS24625, EC958_RS25455, 941322.6.2084_2.peg, EC958_RS16245, EC958_RS12255, EC958_RS10165, 941322.6.2397_18.peg, EC958_RS19525, 941322.6.266_17.peg, EC958_RS22500, 941322.6.883_32.peg, EC958_RS25465, EC958_RS07000, EC958_RS00340, EC958_RS19250, 941322.6.4635_40.peg, 941322.6.141_41.peg, 941322.6.2812_41.peg, 941322.6.942_41.peg, 941322.6.2813_42.peg, 941322.6.3265_42.peg, 941322.6.4360_42.peg, 941322.6.704_44.peg, 941322.6.705_43.peg, EC958_RS20235